One subsystem of Escherichia_coli_K12_SEED_model (yw595/SEED), a genome-scale metabolic model of Escherichia coli K-12: 6 reactions and 2 genes.

1. GTP 7,8-8,9-dihydrolase, EC 3.5.4.16
   H2O + GTP -> Formamidopyrimidine nucleoside triphosphate  (cytosol)
   Genes: peg.2128

2. Formamidopyrimidine nucleoside triphosphate 7,8-8,9-dihydrolase, EC 3.5.4.16
   H2O + Formamidopyrimidine nucleoside triphosphate <-> Formate + H+ + 2,5-Diaminopyrimidine nucleoside triphosphate  (cytosol)
   Genes: peg.2128

3. GTP 7,8-8,9-dihydrolase, EC 3.5.4.16
   2,5-Diaminopyrimidine nucleoside triphosphate <-> 2,5-Diamino-6-(5'-triphosphoryl-3',4'-trihydroxy-2'-oxopentyl)- amino-4-oxopyrimidine  (cytosol)
   Genes: peg.2128

4. 2-Amino-4-hydroxy-6-(erythro-1,2,3-trihydroxypropyl), EC 3.5.4.16
   2,5-Diamino-6-(5'-triphosphoryl-3',4'-trihydroxy-2'-oxopentyl)- amino-4-oxopyrimidine -> H2O + 7,8-Dihydroneopterin 3'-triphosphate  (cytosol)
   Genes: peg.2128

5. NADH:6,7-dihydropteridine oxidoreductase, EC 1.5.1.34
   NADH + H+ + Dihydrobiopterin <-> NAD + Tetrahydrobiopterin  (cytosol)
   Genes: peg.576

6. NADPH:6,7-dihydropteridine oxidoreductase, EC 1.5.1.34
   NADPH + H+ + Dihydrobiopterin <-> NADP + Tetrahydrobiopterin  (cytosol)
   Genes: peg.576

Subsystem: Pterin biosynthesis